AGORA 1.03 Campylobacter jejuni jejuni NCTC 11168: Urea cycle
Organism: Campylobacter jejuni jejuni NCTC 11168
6 reactions and 3 genes.

reaction | equation | compartment | EC | gene rule | PMID
N-acetylglutamate synthase | Acetyl-CoA + L-glutamate(1-) -> N-acetyl-L-glutamate(2-) + CoA + H+ | cytosol | 2.3.1.1 | 192222.29.peg.216 | -
N-acetyl-g-glutamyl-phosphate reductase | 2-acetamido-5-oxopentanoate + NADP+ + phosphate <-> N-acetyl-L-gamma-glutamyl phosphate(3-) + H+ + NADPH | cytosol | 1.2.1.38 | 192222.29.peg.215 | -
L-Glutamate 5-Semialdehyde Dehydratase (Spontaneous) | L-Glutamate 5-semialdehyde -> 1-Pyrroline-5-carboxylate + H2O + H+ | cytosol | - | - | -
ornithine carbamoyltransferase | Carbamoyl phosphate + Ornithine <-> L-citrulline + H+ + phosphate | cytosol | 2.1.3.3 | 192222.29.peg.968 | -
Ornithine Decarboxylase | H+ + Ornithine -> CO2 + Putrescine | cytosol | 4.1.1.17 | - | -
Spermidine Synthase | S-Adenosylmethioninamine + Putrescine -> 5-Methylthioadenosine + H+ + Spermidine | cytosol | 2.5.1.16 | - | -